bin40.mdl (vicru93/Community-scale-metabolic-modelling-in-AD): One carbon pool by folate
Organism: an organism or community that the file does not name
10 reactions and 13 genes.
The model file names no subsystems; reactions are grouped by the subsystem or pathway that their identifiers have in BiGG, VMH, KEGG or MetaCyc, so a group may be only a fragment of its pathway.

1. 5-methyltetrahydrofolate:NADP+ oxidoreductase (rxn00910_c0), EC 1.5.1.20
   NADP + 5-Methyltetrahydrofolate ⇌ NADPH + H+ + 5-10-Methylenetetrahydrofolate  (cytosol)
   Genes: bin40.fa_assembly.RAST.CDS.1365 and bin40.fa_assembly.RAST.CDS.1365_mRNA
   Rhea 19820; KEGG R01224; MetaNetX MNXR101752, MNXR141868

2. 5,10-methylenetetrahydrofolate:NADP+ oxidoreductase (rxn00907_c0), EC 1.5.1.5
   NADP + 5-10-Methylenetetrahydrofolate ⇌ NADPH + 5-10-Methenyltetrahydrofolate  (cytosol)
   Genes: bin40.fa_assembly.RAST.CDS.1576
   Rhea 22815; KEGG R01220; MetaNetX MNXR141865, MNXR101749

3. 5,10-Methenyltetrahydrofolate 5-hydrolase(decyclizing) (rxn01211_c0), EC 3.5.4.9
   H2O + 5-10-Methenyltetrahydrofolate ⇌ H+ + 10-Formyltetrahydrofolate  (cytosol)
   Genes: bin40.fa_assembly.RAST.CDS.1576
   Rhea 23703; KEGG R01655; MetaNetX MNXR101748

4. 5-Formiminotetrahydrofolate ammonia-lyase (cyclizing) (rxn01654_c0), EC 4.3.1.4
   NH3 + 5-10-Methenyltetrahydrofolate → 2 H+ + 5-Formiminotetrahydrofolate  (cytosol)
   Genes: bin40.fa_assembly.RAST.CDS.275 and bin40.fa_assembly.RAST.CDS.275_mRNA
   Rhea 22739; KEGG R02302; MetaNetX MNXR99667

5. rxn03005 (rxn03005_c0), EC 2.1.2.2
   2 H+ + Tetrahydrofolate + N-Formyl-GAR ⇌ H2O + 5-10-Methenyltetrahydrofolate + GAR  (cytosol)
   Genes: bin40.fa_assembly.RAST.CDS.1192_mRNA and bin40.fa_assembly.RAST.CDS.1192
   Rhea 31134; KEGG R04326; MetaNetX MNXR139269

6. S-Aminomethyldihydrolipoylprotein:(6S)-tetrahydrofolate aminomethyltransferase (ammonia-forming) (rxn01652_c0), EC 2.1.2.10
   H2O + 5-10-Methenyltetrahydrofolate ⇌ H+ + 5-Formyltetrahydrofolate  (cytosol)
   Genes: bin40.fa_assembly.RAST.CDS.1561_mRNA and bin40.fa_assembly.RAST.CDS.1561
   KEGG R02300; MetaNetX MNXR99614

7. 5-methyltetrahydrofolate:NAD+ oxidoreductase (rxn04954_c0), EC 1.5.1.20
   NAD + 5-Methyltetrahydrofolate ⇌ NADH + H+ + 5-10-Methylenetetrahydrofolate  (cytosol)
   Genes: bin40.fa_assembly.RAST.CDS.1365 and bin40.fa_assembly.RAST.CDS.1365_mRNA
   Rhea 19824; KEGG R07168; MetaNetX MNXR101751, MNXR142121

8. Formate:tetrahydrofolate ligase (ADP-forming) (rxn00690_c0), EC 6.3.4.3
   ATP + Formate + Tetrahydrofolate → ADP + Phosphate + 10-Formyltetrahydrofolate  (cytosol)
   Genes: bin40.fa_assembly.RAST.CDS.1577 and bin40.fa_assembly.RAST.CDS.1577_mRNA
   KEGG R00943; MetaNetX MNXR139016

9. 5,6,7,8-Tetrahydrofolate:NADP+ oxidoreductase (rxn00686_c0), EC 1.5.1.3
   NADP + Tetrahydrofolate ⇌ NADPH + H+ + Dihydrofolate  (cytosol)
   Genes: bin40.fa_assembly.RAST.CDS.1423 and bin40.fa_assembly.RAST.CDS.1423_mRNA
   Rhea 15012, 15011; KEGG R00939; MetaNetX MNXR139012

10. Dihydrofolate:NADP+ oxidoreductase (rxn01602_c0), EC 1.5.1.3
   NADP + Dihydrofolate ⇌ NADPH + H+ + Folate  (cytosol)
   Genes: bin40.fa_assembly.RAST.CDS.1423 and bin40.fa_assembly.RAST.CDS.1423_mRNA
   Rhea 31106; KEGG R02236; MetaNetX MNXR97400

Genes: bin40.fa_assembly.RAST.CDS.1365, bin40.fa_assembly.RAST.CDS.1365_mRNA, bin40.fa_assembly.RAST.CDS.1576, bin40.fa_assembly.RAST.CDS.275, bin40.fa_assembly.RAST.CDS.275_mRNA, bin40.fa_assembly.RAST.CDS.1577, bin40.fa_assembly.RAST.CDS.1577_mRNA, bin40.fa_assembly.RAST.CDS.1192_mRNA, bin40.fa_assembly.RAST.CDS.1192, bin40.fa_assembly.RAST.CDS.1561_mRNA, bin40.fa_assembly.RAST.CDS.1561, bin40.fa_assembly.RAST.CDS.1423, bin40.fa_assembly.RAST.CDS.1423_mRNA